Reactions with no subsystem in Shewanella sediminis (part 2 of 4)
Subsystem of Shewanella_sediminis_HAW-EB3_SEED_model (yw595/SEED), a genome-scale metabolic model of Shewanella sediminis. It holds 634 reactions and 314 genes.

- H2O + 1-Acyl-sn-glycero-3-phosphoglycerol tetradecanoyl <=> H+ + Glycerophosphoglycerol + Myristic acid in the cytosol. Lysophospholipase L1 (2-acylglycerophosphoglycerol, n-C14:0) (periplasm) (EC 3.1.1.5), encoded by (peg.3282) or (peg.79).
- H2O + 2-Acyl-sn-glycero-3-phosphoglycerol octadec-11-enoyl <=> H+ + Glycerophosphoglycerol + octadecenoate in the cytosol. Lysophospholipase L2 (2-acylglycerophosphoglycerol, n-C18:1) (EC 3.1.1.5), encoded by (peg.3282) or (peg.79).
- H2O + 1-Acyl-sn-glycero-3-phosphoglycerol hexadec-9-enoyl <=> H+ + Glycerophosphoglycerol + hexadecenoate in the cytosol. Lysophospholipase L1 (2-acylglycerophosphoglycerol, n-C16:1) (periplasm) (EC 3.1.1.5), encoded by (peg.3282) or (peg.79).
- H2O + 1-Acyl-sn-glycero-3-phosphoglycerol octadec-11-enoyl <=> H+ + Glycerophosphoglycerol + octadecenoate in the cytosol. Lysophospholipase L1 (2-acylglycerophosphoglycerol, n-C18:1) (periplasm) (EC 3.1.1.5), encoded by (peg.3282) or (peg.79).
- H2O + 2-Acyl-sn-glycero-3-phosphoglycerol dodecanoyl <=> H+ + ddca + Glycerophosphoglycerol in the cytosol. Lysophospholipase L2 (2-acylglycerophosphoglycerol, n-C12:0) (EC 3.1.1.5), encoded by (peg.3282) or (peg.79).
- H2O + phosphatidylethanolamine didodecanoyl <=> H+ + ddca + 1-Acyl-sn-glycero-3-phosphoethanolamine dodecanoyl in the cytosol. Phospholipase A2 (phosphatidylethanolamine, n-C12:0) (periplasm) (EC 3.1.1.4), encoded by peg.608.
- H2O + 1,2-didodecanoyl-sn-glycerol 3-phosphate <=> H+ + ddca + 2-dodecanoyl-sn-glycerol 3-phosphate in the cytosol. Phospholipase A1 (phosphatidate, n-C12:0) (periplasm) (EC 3.1.1.32), encoded by peg.608.
- H2O + 2-dodecanoyl-sn-glycerol 3-phosphate <=> H+ + Glycerol-3-phosphate + ddca in the cytosol. Lysophospholipase L2 (2-acylglycerophosphotidate, n-C12:0) (EC 3.1.1.5), encoded by (peg.3282) or (peg.79).
- Glycerol-3-phosphate + Palmitoyl-ACP => ACP + 1-hexadecanoyl-sn-glycerol 3-phosphate in the cytosol. glycerol-3-phosphate acyltransferase (C16:0) (EC 2.3.1.15), encoded by (peg.177) or (peg.2326).
- CoA + 13-methyl-tetra-decanoyl-ACP <=> fa3coa + ACP in the cytosol. 13-methyl-tetra-decanoyl-ACP:[acyl-carrier-protein] transferase (EC 2.3.1.0), encoded by peg.2324.
- CoA + 12-methyl-tetra-decanoyl-ACP <=> fa4coa + ACP in the cytosol. 12-methyl-tetra-decanoyl-ACP:[acyl-carrier-protein] transferase (EC 2.3.1.0), encoded by peg.2324.
- Glycerol-3-phosphate + fa4coa => CoA + 1-anteisopentadecanoyl-sn-glycerol 3-phosphate in the cytosol. anteisopentadecanoyl-glycerol-3-phosphate O-acyltransferase (EC 2.3.1.15), encoded by (peg.177) or (peg.2326).
- fa4coa + 1-anteisopentadecanoyl-sn-glycerol 3-phosphate => CoA + 1,2-dianteisopentadecanoyl-sn-glycerol 3-phosphate in the cytosol. anteisopentadecanoyl-1-acylglycerol-3-phosphate O-acyltransferase (EC 2.3.1.51), encoded by (peg.3890) or (peg.550).
- CTP + 1,2-dianteisopentadecanoyl-sn-glycerol 3-phosphate <=> PPi + CDP-1,2-dianteisopentadecanoylglycerol in the cytosol. anteisopentadecanoyl-phosphatidate cytidylyltransferase (EC 2.7.7.41), encoded by peg.2790.
- L-Serine + CDP-1,2-dianteisopentadecanoylglycerol => CMP + H+ + Dianteisopentadecanoylphosphatidylserine in the cytosol. anteisopentadecanoyl-CDPdiacylglycerol-serine O-phosphatidyltransferase (EC 2.7.8.8), encoded by (peg.2026) or (peg.3097).
- 2 H+ + Dianteisopentadecanoylphosphatidylserine <=> CO2 + Dianteisopentadecanoylphosphatidylethanolamine in the cytosol. anteisopentadecanoyl-phosphatidylserine decarboxylase (EC 4.1.1.65), encoded by peg.696.
- Glycerol-3-phosphate + CDP-1,2-dianteisopentadecanoylglycerol <=> CMP + Dianteisopentadecanoylphosphatidylglycerophosphate in the cytosol. anteisopentadecanoyl-CDPdiacylglycerol:sn-glycerol-3-phosphate 3-phosphatidyltransferase (EC 2.7.8.5), encoded by peg.2174.
- H2O + Dianteisopentadecanoylphosphatidylglycerophosphate => Phosphate + H+ + Dianteisopentadecanoylphosphatidylglycerol in the cytosol. anteisopentadecanoyl-Phosphatidylglycerophosphate phosphohydrolase (EC 3.1.3.27), encoded by peg.1122.
- 2-Methylbutyryl-CoA + ACP <=> CoA + 2-methylbutyryl-ACP in the cytosol. 2-methylbutanoyl-CoA:[acyl-carrier-protein] transferase (EC 2.3.1.0), encoded by peg.2324.
- H+ + Malonyl-acyl-carrierprotein- + 2-methylbutyryl-ACP => CO2 + ACP + 4-methyl-3-oxo-hexanoyl-ACP in the cytosol. 4-methyl-3-oxo-hexanoyl-ACP:malonyl-[acyl-carrier-protein] C-acyltransferase (decarboxylating) (EC 2.3.1.0), encoded by (peg.1323 and peg.2321) or (peg.2321 and peg.2325).
- CoA + Myristoyl-ACP <=> Myristoyl-CoA + ACP in the cytosol. tetradecanoyl-ACP:[acyl-carrier-protein] transferase (EC 2.3.1.1), encoded by peg.2324.
- CoA + 14-methyl-hexa-decanoyl-ACP <=> fa12coa + ACP in the cytosol. 14-methyl-hexa-decanoyl-ACP:[acyl-carrier-protein] transferase (EC 2.3.1.0), encoded by peg.2324.
- CoA + 15-methyl-hexa-decanoyl-ACP <=> fa11coa + ACP in the cytosol. 15-methyl-hexa-decanoyl-ACP:[acyl-carrier-protein] transferase (EC 2.3.1.0), encoded by peg.2324.
- Glycerol-3-phosphate + fa11coa => CoA + 1-isoheptadecanoyl-sn-glycerol 3-phosphate in the cytosol. isoheptadecanoyl-glycerol-3-phosphate O-acyltransferase (EC 2.3.1.15), encoded by (peg.177) or (peg.2326).
- CoA + Octodecanoyl-ACP <=> strcoa + ACP in the cytosol. stearyl-ACP:[acyl-carrier-protein] transferase (EC 2.3.1.3), encoded by peg.2324.
- Glycerol-3-phosphate + strcoa => CoA + 1-octadecanoyl-sn-glycerol 3-phosphate in the cytosol. stearoyl-glycerol-3-phosphate O-acyltransferase (EC 2.3.1.15), encoded by (peg.177) or (peg.2326).
- H2O + 1-octadecanoyl-sn-glycerol 3-phosphate <=> H+ + Glycerol-3-phosphate + ocdca in the cytosol. Lysophospholipase L1 (2-acylglycerophosphotidate, n-C18:0) (periplasm) (EC 3.1.1.5), encoded by (peg.3282) or (peg.79).
- Glycerol-3-phosphate + CDP-1,2-dihexadecanoylglycerol <=> CMP + Phosphatidylglycerophosphate dihexadecanoyl in the cytosol. Phosphatidylglycerol synthase (n-C16:0) (EC 2.7.8.5), encoded by peg.2174.
- H2O + Phosphatidylglycerophosphate dihexadecanoyl => Phosphate + H+ + Phosphatidylglycerol dihexadecanoyl in the cytosol. phosphatidylglycerol phosphate phosphatase (n-C16:0) (EC 3.1.3.27), encoded by peg.1122.
- Glycerol-3-phosphate + Tetradecenoyl-ACP => ACP + 1-tetradec-7-enoyl-sn-glycerol 3-phosphate in the cytosol. glycerol-3-phosphate acyltransferase (C14:1) (EC 2.3.1.15), encoded by (peg.177) or (peg.2326).
- H2O + 1,2-ditetradec-7-enoyl-sn-glycerol 3-phosphate <=> H+ + tetradecenoate + 1-tetradec-7-enoyl-sn-glycerol 3-phosphate in the cytosol. Phospholipase A2 (phosphatidate, n-C14:1) (periplasm) (EC 3.1.1.4), encoded by peg.608.
- H2O + 1,2-ditetradec-7-enoyl-sn-glycerol 3-phosphate <=> H+ + tetradecenoate + 2-tetradec-7-enoyl-sn-glycerol 3-phosphate in the cytosol. Phospholipase A1 (phosphatidate, n-C14:1) (periplasm) (EC 3.1.1.32), encoded by peg.608.
- H2O + phosphatidylethanolamine ditetradec-7-enoyl <=> H+ + tetradecenoate + 2-Acyl-sn-glycero-3-phosphoethanolamine tetradec-7-enoyl in the cytosol. Phospholipase A1 (phosphatidylethanolamine, n-C14:1) (periplasm) (EC 3.1.1.32), encoded by peg.608.
- H2O + 2-Acyl-sn-glycero-3-phosphoglycerol tetradec-7-enoyl <=> H+ + Glycerophosphoglycerol + tetradecenoate in the cytosol. Lysophospholipase L2 (2-acylglycerophosphoglycerol, n-C14:1) (EC 3.1.1.5), encoded by (peg.3282) or (peg.79).
- H2O + 2-Acyl-sn-glycero-3-phosphoglycerol hexadec-9-enoyl <=> H+ + Glycerophosphoglycerol + hexadecenoate in the cytosol. Lysophospholipase L2 (2-acylglycerophosphoglycerol, n-C16:1) (EC 3.1.1.5), encoded by (peg.3282) or (peg.79).
- H2O + 1-Acyl-sn-glycero-3-phosphoglycerol tetradec-7-enoyl <=> H+ + Glycerophosphoglycerol + tetradecenoate in the cytosol. Lysophospholipase L1 (2-acylglycerophosphoglycerol, n-C14:1) (periplasm) (EC 3.1.1.5), encoded by (peg.3282) or (peg.79).
- H2O + 1-Acyl-sn-glycero-3-phosphoglycerol octadecanoyl <=> H+ + ocdca + Glycerophosphoglycerol in the cytosol. Lysophospholipase L1 (2-acylglycerophosphoglycerol, n-C18:0) (periplasm) (EC 3.1.1.5), encoded by (peg.3282) or (peg.79).
- H2O + 2-Acyl-sn-glycero-3-phosphoethanolamine (n-C18:0) <=> H+ + Glycerophosphoethanolamine + ocdca in the cytosol. Lysophospholipase L2 (2-acylglycerophosphoethanolamine, n-C18:0) (EC 3.1.1.5), encoded by (peg.3282) or (peg.79).
- H2O + 1-Acyl-sn-glycero-3-phosphoethanolamine tetradecanoyl <=> H+ + Glycerophosphoethanolamine + Myristic acid in the cytosol. Lysophospholipase L1 (2-acylglycerophosphoethanolamine, n-C14:0) (periplasm) (EC 3.1.1.5), encoded by (peg.3282) or (peg.79).
- H2O + 2-Acyl-sn-glycero-3-phosphoethanolamine tetradecanoyl <=> H+ + Glycerophosphoethanolamine + Myristic acid in the cytosol. Lysophospholipase L2 (2-acylglycerophosphoethanolamine, n-C14:0) (EC 3.1.1.5), encoded by (peg.3282) or (peg.79).
- H2O + 2-Acyl-sn-glycero-3-phosphoethanolamine dodecanoyl <=> H+ + Glycerophosphoethanolamine + ddca in the cytosol. Lysophospholipase L2 (2-acylglycerophosphoethanolamine, n-C12:0) (EC 3.1.1.5), encoded by (peg.3282) or (peg.79).
- H2O + Phosphatidylglycerol didodecanoyl <=> H+ + ddca + 1-Acyl-sn-glycero-3-phosphoglycerol dodecanoyl in the cytosol. Phospholipase A2 (phosphatidylglycerol, n-C12:0) (periplasm) (EC 3.1.1.4), encoded by peg.608.
- H2O + 1,2-didodecanoyl-sn-glycerol 3-phosphate <=> H+ + ddca + 1-dodecanoyl-sn-glycerol 3-phosphate in the cytosol. Phospholipase A2 (phosphatidate, n-C12:0) (periplasm) (EC 3.1.1.4), encoded by peg.608.
- Dodecanoyl-ACP + 1-dodecanoyl-sn-glycerol 3-phosphate => ACP + 1,2-didodecanoyl-sn-glycerol 3-phosphate in the cytosol. 1-tetradecanoyl-sn-glycerol 3-phosphate O-acyltransferase (n-C12:0) (EC 2.3.1.51), encoded by (peg.3890) or (peg.550).
- CTP + 1,2-didodecanoyl-sn-glycerol 3-phosphate <=> PPi + CDP-1,2-didodecanoylglycerol in the cytosol. CDP-diacylglycerol synthetase (n-C12:0) (EC 2.7.7.41), encoded by peg.2790.
- L-Serine + CDP-1,2-didodecanoylglycerol => CMP + H+ + phosphatidylserine didodecanoyl in the cytosol. Phosphatidylserine syntase (n-C12:0) (EC 2.7.8.8), encoded by (peg.2026) or (peg.3097).
- 2 H+ + phosphatidylserine didodecanoyl <=> CO2 + phosphatidylethanolamine didodecanoyl in the cytosol. Phosphatidylserine decarboxylase (n-C12:0) (EC 4.1.1.65), encoded by peg.696.
- H2O + 1,2-ditetradecanoyl-sn-glycerol 3-phosphate <=> H+ + Myristic acid + 2-tetradecanoyl-sn-glycerol 3-phosphate in the cytosol. Phospholipase A1 (phosphatidate, n-C14:0) (periplasm) (EC 3.1.1.32), encoded by peg.608.
- H2O + phosphatidylethanolamine ditetradecanoyl <=> H+ + Myristic acid + 2-Acyl-sn-glycero-3-phosphoethanolamine tetradecanoyl in the cytosol. Phospholipase A1 (phosphatidylethanolamine, n-C14:0) (periplasm) (EC 3.1.1.32), encoded by peg.608.
- H2O + Phosphatidylglycerol ditetradecanoyl <=> H+ + Myristic acid + 2-Acyl-sn-glycero-3-phosphoglycerol tetradecanoyl in the cytosol. Phospholipase A1 (phosphatidylglycerol, n-C14:0) (periplasm) (EC 3.1.1.32), encoded by peg.608.
- H2O + 1-tetradecanoyl-sn-glycerol 3-phosphate <=> H+ + Glycerol-3-phosphate + Myristic acid in the cytosol. Lysophospholipase L1 (2-acylglycerophosphotidate, n-C14:0) (periplasm) (EC 3.1.1.5), encoded by (peg.3282) or (peg.79).
- Glycerol-3-phosphate + Dodecanoyl-ACP => ACP + 1-dodecanoyl-sn-glycerol 3-phosphate in the cytosol. glycerol-3-phosphate acyltransferase (C12:0) (EC 2.3.1.15), encoded by (peg.177) or (peg.2326).
- Glycerol-3-phosphate + CDP-1,2-dihexadec-9-enoylglycerol <=> CMP + Phosphatidylglycerophosphate dihexadec-9-enoyl in the cytosol. Phosphatidylglycerol synthase (n-C16:1) (EC 2.7.8.5), encoded by peg.2174.
- H2O + Phosphatidylglycerophosphate dihexadec-9-enoyl => Phosphate + H+ + Phosphatidylglycerol dihexadec-9-enoyl in the cytosol. phosphatidylglycerol phosphate phosphatase (n-C16:1) (EC 3.1.3.27), encoded by peg.1122.
- H2O + Phosphatidylglycerol dihexadec-9-enoyl <=> H+ + hexadecenoate + 2-Acyl-sn-glycero-3-phosphoglycerol hexadec-9-enoyl in the cytosol. Phospholipase A1 (phosphatidylglycerol, n-C16:1) (periplasm) (EC 3.1.1.32), encoded by peg.608.
- H2O + phosphatidylethanolamine dihexadec-9enoyl <=> H+ + hexadecenoate + 2-Acyl-sn-glycero-3-phosphoethanolamine hexadec-9-enoyl in the cytosol. Phospholipase A1 (phosphatidylethanolamine, n-C16:1) (periplasm) (EC 3.1.1.32), encoded by peg.608.
- H2O + 1,2-dihexadec-9-enoyl-sn-glycerol 3-phosphate <=> H+ + hexadecenoate + 2-hexadec-9-enoyl-sn-glycerol 3-phosphate in the cytosol. Phospholipase A1 (phosphatidate, n-C16:1) (periplasm) (EC 3.1.1.32), encoded by peg.608.
- H2O + 2-hexadec-9-enoyl-sn-glycerol 3-phosphate <=> H+ + Glycerol-3-phosphate + hexadecenoate in the cytosol. Lysophospholipase L2 (2-acylglycerophosphotidate, n-C16:1) (EC 3.1.1.5), encoded by (peg.3282) or (peg.79).
- H2O + 2-tetradec-7-enoyl-sn-glycerol 3-phosphate <=> H+ + Glycerol-3-phosphate + tetradecenoate in the cytosol. Lysophospholipase L2 (2-acylglycerophosphotidate, n-C14:1) (EC 3.1.1.5), encoded by (peg.3282) or (peg.79).
- Glycerol-3-phosphate + Octadecanoyl-ACP => ACP + 1-octadecanoyl-sn-glycerol 3-phosphate in the cytosol. glycerol-3-phosphate acyltransferase (C18:0) (EC 2.3.1.15), encoded by (peg.177) or (peg.2326).
- Octadecanoyl-ACP + 1-octadecanoyl-sn-glycerol 3-phosphate => ACP + 1,2-dioctadecanoyl-sn-glycerol 3-phosphate in the cytosol. 1-octadecanoyl-sn-glycerol 3-phosphate O-acyltransferase (n-C18:0) (EC 2.3.1.51), encoded by (peg.3890) or (peg.550).
- Glycerol-3-phosphate + 2-Demethylmenaquinone 8 => Glycerone-phosphate + 2-Demethylmenaquinol 8 in the cytosol. glycerol-3-phosphate dehydrogenase (demethylmenaquinone-8) (EC 1.1.5.3, 1.1.99.5), encoded by (peg.530) or (peg.738).
- Fumarate + 2-Demethylmenaquinol 8 <=> Succinate + 2-Demethylmenaquinone 8 in the cytosol. fumarate reductase (EC 1.3.99.1), encoded by (peg.2484 and peg.2485 and peg.4049 and peg.4050) or (peg.2484 and peg.2485 and peg.4049 and peg.4050 and peg.619) or (peg.3668 and peg.3669).
- Fumarate + Menaquinol 8 <=> Succinate + Menaquinone 8 in the cytosol. fumarate reductase (EC 1.3.99.1), encoded by (peg.2484 and peg.2485 and peg.4049 and peg.4050) or (peg.2484 and peg.2485 and peg.4049 and peg.4050 and peg.619) or (peg.3668 and peg.3669).
- Succinate [extracellular] + H+ [extracellular] <=> Succinate [cytosol] + H+ [cytosol]. succinate transporter in/out via proton symport (EC 2.A.56.-.-), encoded by peg.2565.
- H2O + NADP + 4-Oxobutanoate <=> NADPH + Succinate + 2 H+ in the cytosol. Succinate-semialdehyde:NADP+ oxidoreductase (EC 1.2.1.16, 1.2.1.79), encoded by peg.3498.
- Succinate + Ubiquinone-8 <=> Fumarate + Ubiquinol-8 in the cytosol. succinate dehydrogenase (irreversible) (EC 1.3.99.1), encoded by (peg.2484 and peg.2485 and peg.4049 and peg.4050) or (peg.2484 and peg.2485 and peg.4049 and peg.4050 and peg.619) or (peg.3668 and peg.3669).
- H+ [extracellular] + Fumarate [extracellular] <=> H+ [cytosol] + Fumarate [cytosol]. fumarate transport in/out via proton symport (EC 2.A.56.-.-), encoded by peg.2565.
- 3 Fumarate + ProtoporphyrinogenIX <=> 3 Succinate + Protoporphyrin in the cytosol. protoporphyrinogen oxidase (anaerobic) (EC 1.3.3.4), encoded by (peg.24) or (peg.3366).
- H+ [extracellular] + (CH3)3NO [extracellular] + Menaquinol 8 [cytosol] <=> H2O [extracellular] + (CH3)3N [extracellular] + Menaquinone 8 [cytosol]. Trimethylamine N-oxide reductase (menaquinol 8), encoded by peg.2972.
- H+ [extracellular] + (CH3)3NO [extracellular] + 2-Demethylmenaquinol 8 [cytosol] <=> H2O [extracellular] + (CH3)3N [extracellular] + 2-Demethylmenaquinone 8 [cytosol]. Trimethylamine N-oxide reductase (demethylmenaquinol 8), encoded by peg.2972.
- NADH + H+ + 2-Demethylmenaquinone 8 => NAD + 2-Demethylmenaquinol 8 in the cytosol. NADH dehydrogenase (demethylmenaquinone-8 & 0 protons) (EC 1.6.5.2, 1.6.5.3), encoded by (peg.1097) or (peg.3783).
- 2 H+ [cytosol] + H2 [cytosol] + 2-Demethylmenaquinone 8 [cytosol] => 2 H+ [extracellular] + 2-Demethylmenaquinol 8 [cytosol]. Hydrogenase (Demethylmenaquinone-8: 2 protons) (EC 1.18.99.1), encoded by peg.1680.
- S-Adenosyl-L-methionine + 2-Demethylmenaquinone 8 => S-Adenosyl-homocysteine + H+ + Menaquinone 8 in the cytosol. S-adenosylmethione:2-demethylmenaquinone methyltransferase, encoded by peg.3651.
- S-Adenosyl-homocysteine + H+ + 5-Methyltetrahydropteroyltri-L-glutamate <=> S-Adenosyl-L-methionine + Tetrahydropteroyltri-L-glutamate in the cytosol. Methyltransferase (EC 2.1.1.-), encoded by peg.3148.
- S-Adenosyl-L-methionine + S + Dethiobiotin => L-Methionine + H+ + BIOT + 5'-Deoxyadenosine in the cytosol. Biotin synthase (EC 2.8.1.6), encoded by peg.2452.
- H2O + H+ + met-L-ala-L <=> L-Alanine + L-Methionine in the cytosol. aminopeptidase, encoded by (peg.1303) or (peg.2196) or (peg.2217) or (peg.2796) or (peg.3029) or (peg.3467) or (peg.811) or (peg.895).
- H2O + ala-L-Thr-L <=> L-Alanine + L-Threonine in the cytosol. aminopeptidase, encoded by (peg.1303) or (peg.2196) or (peg.2217) or (peg.2796) or (peg.3029) or (peg.3467) or (peg.811) or (peg.895).
- H2O + Ala-His <=> L-Alanine + L-Histidine in the cytosol. aminopeptidase (EC 3.4.13.18), encoded by (peg.1303) or (peg.2196) or (peg.2217) or (peg.2796) or (peg.3029) or (peg.3467) or (peg.811) or (peg.895).
- H2O + Ala-Gln <=> L-Alanine + L-Glutamine in the cytosol. aminopeptidase (EC 3.4.13.18), encoded by (peg.1303) or (peg.2196) or (peg.2217) or (peg.2796) or (peg.3029) or (peg.3467) or (peg.811) or (peg.895).
- H2O + ala-L-glu-L <=> L-Glutamate + L-Alanine in the cytosol. aminopeptidase, encoded by (peg.1303) or (peg.2196) or (peg.2217) or (peg.2796) or (peg.3029) or (peg.3467) or (peg.811) or (peg.895).
- L-Glutamate [extracellular] + Na+_Na [extracellular] <=> L-Glutamate [cytosol] + Na+_Na [cytosol]. GLUt4i, encoded by (peg.1186) or (peg.3452) or (peg.3926).
- H2O + gly-glu-L <=> L-Glutamate + Glycine in the cytosol. aminopeptidase, encoded by (peg.1303) or (peg.2196) or (peg.2217) or (peg.2796) or (peg.3029) or (peg.3467) or (peg.811) or (peg.895).
- 2-Oxoglutarate + GABA <=> L-Glutamate + 4-Oxobutanoate in the cytosol. 4-Aminobutanoate:2-oxoglutarate aminotransferase (EC 2.6.1.19), encoded by peg.3497.
- H2O + GSH <=> L-Glutamate + Cys-Gly in the cytosol. glutathione hydralase (periplasmic) (EC 2.3.2.2), encoded by (peg.2378) or (peg.841).
- L-Glutamate + L-3-Cyanoalanine <=> H2O + gamma-Glutamyl-beta-cyanoalanine in the cytosol. (5-Glutamyl)-peptide:amino-acid 5-glutamyltransferase (EC 2.3.2.2), encoded by (peg.2378) or (peg.841).
- L-Glutamate + H+ => CO2 + GABA in the cytosol. L-Glutamate 1-carboxy-lyase (EC 4.1.1.19), encoded by peg.2456.
- H2O + NADP + 4-Aminobutanal <=> NADPH + 2 H+ + GABA in the cytosol. 4-Aminobutyraldehyde:NAD+ oxidoreductase (EC 1.2.1.3), encoded by (peg.2239) or (peg.234) or (peg.3301).
- H2O + NAD + 4-Aminobutanal <=> NADH + 2 H+ + GABA in the cytosol. 4-aminobutanal:NAD+ 1-oxidoreductase (EC 1.2.1.3), encoded by (peg.2239) or (peg.234) or (peg.3301).
- 2-Oxoglutarate + L-Tyrosine <=> L-Glutamate + p-hydroxyphenylpyruvate in the cytosol. L-Tyrosine:2-oxoglutarate aminotransferase (EC 2.6.1.1, 2.6.1.9), encoded by peg.2251.
- 2-Oxoglutarate + L-Phenylalanine <=> L-Glutamate + Phenylpyruvate in the cytosol. L-Phenylalanine:2-oxoglutarate aminotransferase (EC 2.6.1.1, 2.6.1.9), encoded by peg.2251.
- L-Glutamate + H+ + L-3-Cyanoalanine => H2O + CO2 + gamma-Glutamyl-3-aminopropiononitrile in the cytosol. (5-Glutamyl)-peptide:amino-acid 5-glutamyltransferase (EC 2.3.2.2), encoded by (peg.2378) or (peg.841).
- 2-Oxoglutarate + 4-Hydroxy-L-glutamate <=> L-Glutamate + 4-Hydroxy-2-oxoglutarate in the cytosol. 4-Hydroxy-L-glutamate:2-oxoglutarate aminotransferase (EC 2.6.1.23), encoded by (peg.1969) or (peg.2038).
- ATP + L-Glutamate + 10-Formyltetrahydrofolate => ADP + Phosphate + H+ + 10-Formyl-THF-L-glutamate in the cytosol. 10-Formyltetrahydrofolate:L-glutamate ligase (ADP-forming) (EC 6.3.2.12), encoded by peg.1455.
- H2O + Cys-Gly <=> Glycine + L-Cysteine in the cytosol. membrane alanyl aminopeptidase (EC 3.4.11.2), encoded by (peg.1303) or (peg.2196) or (peg.2217) or (peg.2796) or (peg.3029) or (peg.3467) or (peg.811) or (peg.895).
- H2O + Gly-Phe <=> Glycine + L-Phenylalanine in the cytosol. Gly-Phe aminopeptidase (EC 3.4.11.2), encoded by (peg.1303) or (peg.2196) or (peg.2217) or (peg.2796) or (peg.3029) or (peg.3467) or (peg.811) or (peg.895).
- H2O + gly-asp-L <=> Glycine + L-Aspartate in the cytosol. aminopeptidase (EC 3.4.13.18), encoded by (peg.1303) or (peg.2196) or (peg.2217) or (peg.2796) or (peg.3029) or (peg.3467) or (peg.811) or (peg.895).
- H2O + Gly-Cys <=> Glycine + L-Cysteine in the cytosol. Gly-Cys aminopeptidase (EC 3.4.11.2), encoded by (peg.1303) or (peg.2196) or (peg.2217) or (peg.2796) or (peg.3029) or (peg.3467) or (peg.811) or (peg.895).
- H2O + gly-asn-L <=> Glycine + L-Asparagine in the cytosol. aminopeptidase, encoded by (peg.1303) or (peg.2196) or (peg.2217) or (peg.2796) or (peg.3029) or (peg.3467) or (peg.811) or (peg.895).
- H2O + Gly-Tyr <=> Glycine + L-Tyrosine in the cytosol. Gly-Try aminopeptidase (EC 3.4.11.2), encoded by (peg.1303) or (peg.2196) or (peg.2217) or (peg.2796) or (peg.3029) or (peg.3467) or (peg.811) or (peg.895).
- H2O + NAD + Aminoacetaldehyde <=> NADH + Glycine + 2 H+ in the cytosol. aldehyde dehydrogenase (aminoacetaldehyde, NAD), encoded by (peg.2239) or (peg.234) or (peg.3301).
- H2O + Gly-Leu <=> Glycine + L-Leucine in the cytosol. Gly-Leu aminopeptidase (EC 3.4.11.2), encoded by (peg.1303) or (peg.2196) or (peg.2217) or (peg.2796) or (peg.3029) or (peg.3467) or (peg.811) or (peg.895).
- H2O + Gly-Met <=> Glycine + L-Methionine in the cytosol. aminopeptidase (EC 3.4.13.18), encoded by (peg.1303) or (peg.2196) or (peg.2217) or (peg.2796) or (peg.3029) or (peg.3467) or (peg.811) or (peg.895).
- H2O + L-alanylglycine <=> Glycine + L-Alanine in the cytosol. aminopeptidase (EC 3.4.13.18), encoded by (peg.1303) or (peg.2196) or (peg.2217) or (peg.2796) or (peg.3029) or (peg.3467) or (peg.811) or (peg.895).
- H2O + Gly-Gln <=> Glycine + L-Glutamine in the cytosol. aminopeptidase (EC 3.4.13.18), encoded by (peg.1303) or (peg.2196) or (peg.2217) or (peg.2796) or (peg.3029) or (peg.3467) or (peg.811) or (peg.895).
- H2O + 2 ATP + L-Glutamine + H2CO3 => 2 ADP + Phosphate + L-Glutamate + H+ + Carbamoylphosphate in the cytosol. Carbon-dioxide:L-glutamine amido-ligase (ADP-forming, (EC 6.3.5.5), encoded by peg.3014 and peg.3015.
- L-Aspartate + Carbamoylphosphate => Phosphate + 2 H+ + N-Carbamoyl-L-aspartate in the cytosol. Carbamoyl-phosphate:L-aspartate carbamoyltransferase (EC 2.1.3.2), encoded by peg.959.
- H2O + S-Dihydroorotate <=> H+ + N-Carbamoyl-L-aspartate in the cytosol. (S)-Dihydroorotate amidohydrolase (EC 3.5.2.3), encoded by peg.3186.
- ATP + L-Alanine + UDP-MurNAc => ADP + Phosphate + H+ + UDP-N-acetylmuramoyl-L-alanine in the cytosol. UDP-N-acetylmuramate:L-alanine ligase (ADP-forming) (EC 6.3.2.8), encoded by peg.362.
- ATP + D-Glutamate + UDP-N-acetylmuramoyl-L-alanine => ADP + Phosphate + H+ + UDP-N-acetylmuramoyl-L-alanyl-D-glutamate in the cytosol. UDP-N-acetylmuramoyl-L-alanine:D-glutamate ligase(ADP-forming) (EC 6.3.2.9), encoded by peg.359.
- H2O + Ala-Leu <=> L-Alanine + L-Leucine in the cytosol. aminopeptidase (EC 3.4.13.18), encoded by (peg.1303) or (peg.2196) or (peg.2217) or (peg.2796) or (peg.3029) or (peg.3467) or (peg.811) or (peg.895).
- H2O + ala-L-asp-L <=> L-Alanine + L-Aspartate in the cytosol. aminopeptidase (EC 3.4.13.18), encoded by (peg.1303) or (peg.2196) or (peg.2217) or (peg.2796) or (peg.3029) or (peg.3467) or (peg.811) or (peg.895).
- H2O + O2 + L-Aspartate => NH3 + H2O2 + Oxaloacetate in the cytosol. L-Aspartic acid:oxygen oxidoreductase (deaminating) (EC 1.4.3.2), encoded by peg.1004.
- H+ [extracellular] + L-Leucine [extracellular] <=> H+ [cytosol] + L-Leucine [cytosol]. Branched chain amino acid:H+ symporter (Leucine), encoded by peg.789.
- H2O + L-Methionine + trdox <=> L-Methionine S-oxide + trdrd in the cytosol. L-methionine:oxidized-thioredoxin S-oxidoreductase (EC 1.8.4.13), encoded by (peg.2067) or (peg.2333).
- GTP + trdrd => H2O + dGTP + trdox in the cytosol. Ribonucleotide reductase: GTP (EC 1.17.4.2), encoded by (peg.1407) or (peg.2475).
- CDP + trdrd => H2O + dCDP + trdox in the cytosol. 2'-Deoxycytidine diphosphate:oxidized-thioredoxin 2'-oxidoreductase (EC 1.17.4.1), encoded by peg.2043 and peg.2044.
- ATP + trdrd => H2O + dATP + trdox in the cytosol. Ribonucleotide reductase: ATP (EC 1.17.4.2), encoded by (peg.1407) or (peg.2475).
- CTP + trdrd => H2O + dCTP + trdox in the cytosol. Ribonucleotide reductase: CTP (EC 1.17.4.2), encoded by (peg.1407) or (peg.2475).
- GDP + trdrd => H2O + dGDP + trdox in the cytosol. Ribonucleotide reductase: GDP (EC 1.17.4.1), encoded by peg.2043 and peg.2044.
- ADP + trdrd => H2O + dADP + trdox in the cytosol. Ribonucleotide reductase: ADP (EC 1.17.4.1), encoded by peg.2043 and peg.2044.
- APS + trdrd => AMP + Sulfite + trdox in the cytosol. APSPTi (EC 1.8.4.10), encoded by peg.3380.
- UDP + trdrd => H2O + dUDP + trdox in the cytosol. 2'-Deoxyuridine 5'-diphosphate:oxidized-thioredoxin (EC 1.17.4.1), encoded by peg.2043 and peg.2044.
- UTP + trdrd => H2O + dUTP + trdox in the cytosol. Ribonucleotide reductase: UTP (EC 1.17.4.2), encoded by (peg.1407) or (peg.2475).
- H2O2 + trdrd => 2 H2O + trdox in the cytosol. hydrogen peroxide reductase (thioredoxin) (EC 1.11.1.-), encoded by (peg.3665) or (peg.3825).
- ATP + L-Tyrosine + L-Cysteine + 1-deoxy-D-xylulose5-phosphate => H2O + CO2 + PPi + AMP + L-Alanine + 4-Methyl-5--2-phosphoethyl-thiazole + 4-Hydroxy-benzylalcohol in the cytosol. thiazole phosphate synthesis, encoded by (peg.1778 and peg.1779 and peg.1780 and peg.2533 and peg.2939) or (peg.1778 and peg.1779 and peg.1780 and peg.2939 and peg.755).
- 4-Hydroxy-benzylalcohol [extracellular] <=> 4-Hydroxy-benzylalcohol [cytosol]. transport of 4-hydroxybenzyl alcohol [extraorganism-cytosol](passive), encoded by GAPFILLING.
- H+ [extracellular] + L-Tyrosine [extracellular] <=> H+ [cytosol] + L-Tyrosine [cytosol]. TYRt6 (EC 2.A.3.1.-), encoded by (peg.3507) or (peg.453).
- H2O + L-Cysteine => NH3 + Pyruvate + H2S in the cytosol. L-Cysteine L-homocysteine-lyase (deaminating) (EC 4.4.1.1), encoded by peg.2208.
- D-Glucose [extracellular] + Phosphoenolpyruvate [cytosol] <=> Pyruvate [cytosol] + D-glucose-6-phosphate [cytosol]. Glucose-phosphotransferase (PTS) system, encoded by peg.2140 and peg.2801.
- H2O + FAD + D-Alanine <=> NH3 + Pyruvate + FADH2 in the cytosol. D-Amino acid dehydrogenase (EC 1.4.99.1), encoded by peg.3142.
- D-glucose-6-phosphate <=> beta-D-Glucose 6-phosphate in the cytosol. alpha-D-Glucose 6-phosphate ketol-isomerase (EC 5.1.3.15), encoded by peg.1040.
- Glucose-1-phosphate <=> D-glucose-6-phosphate in the cytosol. alpha-D-Glucose 1-phosphate 1,6-phosphomutase (EC 5.4.2.5), encoded by GAPFILLING.
- PAN [extracellular] + Na+_Na [extracellular] <=> PAN [cytosol] + Na+_Na [cytosol]. Pantothenate sodium symporter, encoded by peg.1508.
- H+ [cytosol] + Na+_Na [extracellular] <=> H+ [extracellular] + Na+_Na [cytosol]. Proton sodium antiport, encoded by (peg.1267 and peg.422) or (peg.1763) or (peg.3193 and peg.422) or (peg.3516 and peg.422) or (peg.3745 and peg.422).
- L-Proline [extracellular] + Na+_Na [extracellular] <=> L-Proline [cytosol] + Na+_Na [cytosol]. Na+:proline symport, encoded by peg.1424.
- S-Adenosyl-L-methionine + 2-Octaprenyl-3-methyl-5-hydroxy-6-methoxy-1,4-benzoquinone <=> S-Adenosyl-homocysteine + Ubiquinone-8 in the cytosol. 3-demethylubiquinone-9 3-o-methyltransferase (EC 2.1.1.64), encoded by (peg.1123) or (peg.2041) or (peg.4028).
- NADH + H+ + Menaquinone 8 => NAD + Menaquinol 8 in the cytosol. NADH dehydrogenase (menaquinone-8 & 0 protons) (EC 1.6.5.3), encoded by (peg.1097) or (peg.3783).
- 0.5 O2 [cytosol] + 2 H+ [cytosol] + Menaquinol 8 [cytosol] => H2O [cytosol] + 2 H+ [extracellular] + Menaquinone 8 [cytosol]. cytochrome oxidase bd (menaquinol-8: 2 protons), encoded by (peg.2752 and peg.2753) or (peg.4050) or (peg.708 and peg.709).
- 2 H+ [cytosol] + Nitrate [cytosol] + Menaquinol 8 [cytosol] <=> H2O [cytosol] + 2 H+ [extracellular] + Nitrite [cytosol] + Menaquinone 8 [cytosol]. Nitrate reductase (Menaquinol-8), encoded by (peg.1686) or (peg.1720 and peg.1721 and peg.1722 and peg.1723) or (peg.2441) or (peg.2471) or (peg.3521).
- 3 NADPH + 5 H+ + Nitrite => 2 H2O + 3 NADP + NH3 in the cytosol. ammonium-hydroxide:NAD(P)+ oxidoreductase (EC 1.7.1.4), encoded by peg.2441.
- 2 H2O + NH3 + 6 Cytochrome c3+ <=> 8 H+ + Nitrite + 6 Cytochrome c2+ in the cytosol. ammonia:ferricytochrome-c oxidoreductase (EC 1.7.2.2), encoded by (peg.3241) or (peg.3326) or (peg.613) or (peg.828).
- 3 NADH + 5 H+ + Nitrite => 2 H2O + 3 NAD + NH3 in the cytosol. ammonium-hydroxide:NADP+ oxidoreductase (EC 1.7.1.4), encoded by peg.2441 and peg.2471.
- 2 H+ [cytosol] + Nitrate [cytosol] + Ubiquinol-8 [cytosol] <=> H2O [cytosol] + 2 H+ [extracellular] + Nitrite [cytosol] + Ubiquinone-8 [cytosol]. Nitrate reductase (Ubiquinol-8) (EC 1.7.99.4), encoded by (peg.1686 and peg.1687) or (peg.1686 and peg.1687 and peg.3521 and peg.3522 and peg.3523 and peg.3524) or (peg.1720 and peg.1721 and peg.1722 and peg.1723) or (peg.2471) or (peg.3521 and peg.3522 and peg.3523 and peg.3524) or (peg.3521 and peg.3522 and peg.3523 and peg.3524 and peg.3911).
- H+ [extracellular] + Nitrite [extracellular] <=> H+ [cytosol] + Nitrite [cytosol]. nitrite transport in via proton symport, encoded by (peg.1707) or (peg.1719) or (peg.1730) or (peg.2440).
- 0.5 O2 [cytosol] + 6 H+ [cytosol] + 2 Cytochrome c2+ [cytosol] <=> H2O [cytosol] + 4 H+ [extracellular] + 2 Cytochrome c3+ [cytosol]. cytochrome-c oxidase (H+/e- = 2) (EC 1.9.3.1), encoded by peg.173 and peg.174 and peg.175.
- 2 H+ [cytosol] + H2 [cytosol] + Menaquinone 8 [cytosol] => 2 H+ [extracellular] + Menaquinol 8 [cytosol]. Hydrogenase (menaquinone8: 2 protons) (EC 1.18.99.1), encoded by peg.1680.
- Glycerol-3-phosphate + Menaquinone 8 => Glycerone-phosphate + Menaquinol 8 in the cytosol. glycerol-3-phosphate dehydrogenase (menaquinone-8) (EC 1.1.99.5), encoded by (peg.530) or (peg.738).
- S-Dihydroorotate + Menaquinone 8 => Orotate + Menaquinol 8 in the cytosol. dihydroorotic acid (menaquinone-8) (EC 1.3.3.1), encoded by peg.2190.
- PRPP + Orotate => PPi + Orotidylic acid in the cytosol. Orotidine-5'-phosphate:pyrophosphate phosphoribosyltransferase (EC 2.4.2.10), encoded by peg.334.
- H+ + Orotidylic acid => CO2 + UMP in the cytosol. Orotidine-5'-phosphate carboxy-lyase (EC 4.1.1.23), encoded by peg.2031.
- Glycerol-3-phosphate + CDP-1,2-dioctadec-11-enoylglycerol <=> CMP + Phosphatidylglycerophosphate dioctadec-11-enoyl in the cytosol. Phosphatidylglycerol synthase (n-C18:1) (EC 2.7.8.5), encoded by peg.2174.
- H2O + Phosphatidylglycerophosphate dioctadec-11-enoyl => Phosphate + H+ + Phosphatidylglycerol dioctadec-11-enoyl in the cytosol. phosphatidylglycerol phosphate phosphatase (n-C18:1) (EC 3.1.3.27), encoded by peg.1122.
- H2O + Phosphatidylglycerol dioctadec-11-enoyl <=> H+ + octadecenoate + 1-Acyl-sn-glycero-3-phosphoglycerol octadec-11-enoyl in the cytosol. Phospholipase A2 (phosphatidylglycerol, n-C18:1) (periplasm) (EC 3.1.1.4), encoded by peg.608.
- H2O + 1,2-dioctadec-11-enoyl-sn-glycerol 3-phosphate <=> H+ + octadecenoate + 1-octadec-11-enoyl-sn-glycerol 3-phosphate in the cytosol. Phospholipase A2 (phosphatidate, n-C18:1) (periplasm) (EC 3.1.1.4), encoded by peg.608.
- H2O + phosphatidylethanolamine dioctadec-11-enoyl <=> H+ + L-2-Lysophosphatidylethanolamine + octadecenoate in the cytosol. Phospholipase A2 (phosphatidylethanolamine, n-C18:1) (periplasm) (EC 3.1.1.4), encoded by peg.608.
- H2O + H+ + L-2-Lysophosphatidylethanolamine => Glycerophosphoethanolamine + ocdca in the cytosol. Lysophospholipase L1 (2-acylglycerophosphoethanolamine, n-C18:0) (periplasm) (EC 3.1.1.5), encoded by (peg.3282) or (peg.79).
- H2O + 2-Acyl-sn-glycero-3-phosphoglycerol octadecanoyl <=> H+ + ocdca + Glycerophosphoglycerol in the cytosol. Lysophospholipase L2 (2-acylglycerophosphoglycerol, n-C18:0) (EC 3.1.1.5), encoded by (peg.3282) or (peg.79).
- H2O + phosphatidylethanolamine dioctadecanoyl <=> 3 H+ + ocdca + L-2-Lysophosphatidylethanolamine in the cytosol. Phospholipase A2 (phosphatidylethanolamine, n-C18:0) (periplasm) (EC 3.1.1.4), encoded by peg.608.
- H2O + 2-Acyl-sn-glycero-3-phosphoglycerol tetradecanoyl <=> H+ + Glycerophosphoglycerol + Myristic acid in the cytosol. Lysophospholipase L2 (2-acylglycerophosphoglycerol, n-C14:0) (EC 3.1.1.5), encoded by (peg.3282) or (peg.79).
- H2O + 2-Acyl-sn-glycero-3-phosphoglycerol hexadecanoyl <=> H+ + Palmitate + Glycerophosphoglycerol in the cytosol. Lysophospholipase L2 (2-acylglycerophosphoglycerol, n-C16:0) (EC 3.1.1.5), encoded by (peg.3282) or (peg.79).
- H2O + 1,2-dihexadecanoyl-sn-glycerol 3-phosphate <=> H+ + Palmitate + 2-hexadecanoyl-sn-glycerol 3-phosphate in the cytosol. Phospholipase A1 (phosphatidate, n-C16:0) (periplasm) (EC 3.1.1.32), encoded by peg.608.